Chondroitin / heparan sulfate biosynthesis in Homo sapiens
Subsystem of blankName (saracardoso/Metabolic_Models), a genome-scale metabolic model of Homo sapiens. It holds 45 reactions and 44 genes.

reaction | equation | compartment | EC | gene rule | PMID
MAR07200 | [protein]-L-serine + UDP-xylose → H+ + UDP + Xyl-L-Ser-[protein] | endoplasmic reticulum | 2.4.2.26 | XYLT2 or XYLT1 | -
MAR07202 | UDP-galactose + Xyl-L-Ser-[protein] → Gal-Xyl-L-Ser-[protein] + H+ + UDP | Golgi apparatus | 2.4.1.133 | B4GALT7 | -
MAR07203 | Gal-Xyl-L-Ser-[protein] + UDP-galactose → Gal2-Xyl-L-Ser-[protein] + H+ + UDP | Golgi apparatus | 2.4.1.134 | B3GALT6 | -
MAR07205 | Gal2-Xyl-L-Ser-[protein] + UDP-glucuronate → 3-beta-D-glucuronosyl-3-beta-D-galactosyl-4-beta-D-galactosyl-O-beta-D-xylosylprotein + H+ + UDP | Golgi apparatus | 2.4.1.135 | B3GAT1 or B3GAT2 or B3GAT3 | -
MAR07206 | 3-beta-D-glucuronosyl-3-beta-D-galactosyl-4-beta-D-galactosyl-O-beta-D-xylosylprotein + UDP-N-acetyl-D-galactosamine → chondroitin sulfate precursor (GalNAc-GlcA-(Gal)2-Xyl-L-Ser (protein)) + H+ + UDP | Golgi apparatus | 2.4.1.174 | CSGALNACT1 or CSGALNACT2 | -
MAR07491 | chondroitin sulfate precursor (GalNAc-GlcA-(Gal)2-Xyl-L-Ser (protein)) + 2 PAPS → chondroitin sulfate A (GalNAc4S-GlcA), B (IdoA2S-GalNAc4S), and E (GalNAc4,6diS-GlcA), precursor 1 + 2 H+ + 2 PAP | Golgi apparatus | 2.8.2.5, 2.8.2.35 | CHST12 or CHST14 or CHST11 or CHST13 | -
MAR07492 | chondroitin sulfate A (GalNAc4S-GlcA), B (IdoA2S-GalNAc4S), and E (GalNAc4,6diS-GlcA), precursor 1 + 2 PAPS → chondroitin sulfate E (GalNAc4,6diS-GlcA), precursor 2 + 2 H+ + 2 PAP | Golgi apparatus | 2.8.2.17 | CHST7 | -
MAR07493 | chondroitin sulfate E (GalNAc4,6diS-GlcA), precursor 2 + UDP-glucuronate → chondroitin sulfate E (GalNAc4,6diS-GlcA), precursor 3 + H+ + UDP | Golgi apparatus | 2.4.1.175, 2.4.1.226 | CHPF2 or CHPF or CHSY1 or CHSY3 | -
MAR07494 | chondroitin sulfate E (GalNAc4,6diS-GlcA), precursor 3 + UDP-N-acetylglucosamine → chondroitin sulfate E (GalNAc4,6diS-GlcA), precursor 4 + H+ + UDP | Golgi apparatus | 2.4.1.226 | CHPF or CHSY1 or CSGALNACT1 or CSGALNACT2 or CHSY3 | -
MAR07551 | chondroitin sulfate E (GalNAc4,6diS-GlcA), precursor 4 + PAPS → chondroitin sulfate E (GalNAc4,6diS-GlcA), precursor 5a + H+ + PAP | Golgi apparatus | - | CHST12 or CHST14 or CHST11 or CHST13 | -
MAR07553 | chondroitin sulfate E (GalNAc4,6diS-GlcA), precursor 5a + PAPS → chondroitin sulfate E (GalNAc4,6diS-GlcA) proteoglycan + H+ + PAP | Golgi apparatus | 2.8.2.17 | CHST7 | -
MAR07552 | chondroitin sulfate E (GalNAc4,6diS-GlcA), precursor 4 + PAPS → chondroitin sulfate E (GalNAc4,6diS-GlcA), precursor 5b + H+ + PAP | Golgi apparatus | 2.8.2.17, 2.8.2.33 | CHST3 or CHST7 or CHST15 | - Closed in the default model.
MAR07554 | chondroitin sulfate E (GalNAc4,6diS-GlcA), precursor 5b + PAPS → chondroitin sulfate E (GalNAc4,6diS-GlcA) proteoglycan + H+ + PAP | Golgi apparatus | - | - | 10956661 Closed in the default model.
MAR07495 | chondroitin sulfate A (GalNAc4S-GlcA), B (IdoA2S-GalNAc4S), and E (GalNAc4,6diS-GlcA), precursor 1 + UDP-glucuronate → chondroitin sulfate A (GalNAc4S-GlcA) and B (IdoA2S-GalNAc4S), precursor 2 + H+ + UDP | Golgi apparatus | 2.4.1.175, 2.4.1.226 | CHPF2 or CHPF or CHSY1 or CHSY3 | -
MAR07496 | chondroitin sulfate A (GalNAc4S-GlcA) and B (IdoA2S-GalNAc4S), precursor 2 + UDP-N-acetylglucosamine → chondroitin sulfate A (GalNAc4S-GlcA) and B (IdoA2S-GalNAc4S), precursor 3 + H+ + UDP | Golgi apparatus | 2.4.1.226 | CHPF or CHSY1 or CSGALNACT1 or CSGALNACT2 or CHSY3 | -
MAR07497 | chondroitin sulfate A (GalNAc4S-GlcA) and B (IdoA2S-GalNAc4S), precursor 3 → chondroitin sulfate B (IdoA2S-GalNAc4S), precursor 4 | Golgi apparatus | - | - | - Closed in the default model.
MAR07509 | chondroitin sulfate B (IdoA2S-GalNAc4S), precursor 4 + PAPS → chondroitin sulfate B (IdoA2S-GalNAc4s), precursor 5 + H+ + PAP | Golgi apparatus | 2.8.2.5, 2.8.2.35 | CHST12 or CHST14 or CHST11 or CHST13 | - Closed in the default model.
MAR07510 | chondroitin sulfate B (IdoA2S-GalNAc4s), precursor 5 + PAPS → chondroitin sulfate B - dermatan sulfate (IdoA2S-GalNAc4S) proteoglycan + H+ + PAP | Golgi apparatus | 5.1.3.19, 2.8.2.- | DSE or UST | - Closed in the default model.
MAR07498 | chondroitin sulfate A (GalNAc4S-GlcA) and B (IdoA2S-GalNAc4S), precursor 3 + PAPS → chondroitin sulfate A (GalNAc4S-GlcA) proteoglycan + H+ + PAP | Golgi apparatus | - | CHST12 or CHST14 or CHST11 or CHST13 | -
MAR07519 | chondroitin sulfate precursor (GalNAc-GlcA-(Gal)2-Xyl-L-Ser (protein)) + 2 PAPS → chondroitin sulfate C (GalNAc6S-GlcA) and D (GlcNAc6S-GlcA2S), precursor 1 + 2 H+ + 2 PAP | Golgi apparatus | 2.8.2.17, 2.8.2.33 | CHST3 or CHST7 or CHST15 | - Closed in the default model.
MAR07490 | chondroitin sulfate C (GalNAc6S-GlcA) and D (GlcNAc6S-GlcA2S), precursor 1 + 2 PAPS → chondroitin sulfate E (GalNAc4,6diS-GlcA), precursor 2 + 2 H+ + 2 PAP | Golgi apparatus | - | - | - Closed in the default model.
MAR07520 | chondroitin sulfate C (GalNAc6S-GlcA) and D (GlcNAc6S-GlcA2S), precursor 1 + UDP-glucuronate → chondroitin sulfate C (GalNAc6S-GlcA), precursor 2 + H+ + UDP | Golgi apparatus | 2.4.1.175, 2.4.1.226 | CHPF2 or CHPF or CHSY1 or CHSY3 | - Closed in the default model.
MAR07521 | chondroitin sulfate C (GalNAc6S-GlcA), precursor 2 + UDP-N-acetylglucosamine → chondroitin sulfate C (GalNAc6S-GlcA), precursor 3 + H+ + UDP | Golgi apparatus | 2.4.1.226 | CHPF or CHSY1 or CSGALNACT1 or CSGALNACT2 or CHSY3 | - Closed in the default model.
MAR07522 | chondroitin sulfate C (GalNAc6S-GlcA), precursor 3 + PAPS → chondroitin sulfate C (GalNAc6S-GlcA) proteoglycan + H+ + PAP | Golgi apparatus | 2.8.2.17, 2.8.2.33 | CHST3 or CHST7 or CHST15 | - Closed in the default model.
MAR07534 | chondroitin sulfate C (GalNAc6S-GlcA) and D (GlcNAc6S-GlcA2S), precursor 1 + PAPS → chondroitin sulfate D (GlcNAc6S-GlcA2S) precursor 2 + H+ + PAP | Golgi apparatus | 2.8.2.- | UST | - Closed in the default model.
MAR07535 | chondroitin sulfate D (GlcNAc6S-GlcA2S) precursor 2 + UDP-glucuronate → chondroitin sulfate D (GlcNAc6S-GlcA2S), precursor 3 + H+ + UDP | Golgi apparatus | 2.4.1.175, 2.4.1.226 | CHPF2 or CHPF or CHSY1 or CHSY3 | - Closed in the default model.
MAR07536 | chondroitin sulfate D (GlcNAc6S-GlcA2S), precursor 3 + UDP-N-acetylglucosamine → chondroitin sulfate D (GlcNAc6S-GlcA2S), precursor 4 + H+ + UDP | Golgi apparatus | 2.4.1.226 | CHPF or CHSY1 or CSGALNACT1 or CSGALNACT2 or CHSY3 | - Closed in the default model.
MAR07537 | chondroitin sulfate D (GlcNAc6S-GlcA2S), precursor 4 + PAPS → chondroitin sulfate D (GlcNAc6S-GlcA2S), precursor 5 + H+ + PAP | Golgi apparatus | 2.8.2.17, 2.8.2.33 | CHST3 or CHST7 or CHST15 | - Closed in the default model.
MAR07538 | chondroitin sulfate D (GlcNAc6S-GlcA2S), precursor 5 + PAPS → chondroitin sulfate D (GlcNAc6S-GlcA2S) proteoglycan + H+ + PAP | Golgi apparatus | 2.8.2.- | UST | - Closed in the default model.
MAR07207 | 3-beta-D-glucuronosyl-3-beta-D-galactosyl-4-beta-D-galactosyl-O-beta-D-xylosylprotein + UDP-N-acetylglucosamine → H+ + heparan sulfate, precursor 1 + UDP | Golgi apparatus | 2.4.1.223 | EXTL3 or EXTL2 | -
MAR07208 | heparan sulfate, precursor 1 + UDP-glucuronate → H+ + heparan sulfate, precursor 2 + UDP | Golgi apparatus | 2.4.1.224, 2.4.1.225 | EXT2 and EXT1 | -
MAR07209 | heparan sulfate, precursor 2 + UDP-N-acetylglucosamine → H+ + heparan sulfate, precursor 3 + UDP | Golgi apparatus | 2.4.1.223, 2.4.1.224, 2.4.1.225 | (EXT2 and EXT1) or EXTL3 or EXTL1 | -
MAR07210 | heparan sulfate, precursor 3 + UDP-glucuronate → H+ + heparan sulfate, precursor 4 + UDP | Golgi apparatus | 2.4.1.224, 2.4.1.225 | EXT2 and EXT1 | -
MAR07211 | heparan sulfate, precursor 4 + UDP-N-acetylglucosamine → H+ + heparan sulfate, precursor 5 + UDP | Golgi apparatus | 2.4.1.223, 2.4.1.224, 2.4.1.225 | (EXT2 and EXT1) or EXTL3 or EXTL1 | -
MAR07212 | heparan sulfate, precursor 5 + UDP-glucuronate → H+ + heparan sulfate, precursor 6 + UDP | Golgi apparatus | 2.4.1.224, 2.4.1.225 | EXT2 and EXT1 | -
MAR07213 | heparan sulfate, precursor 6 + UDP-N-acetylglucosamine → H+ + heparan sulfate, precursor 7 + UDP | Golgi apparatus | 2.4.1.223, 2.4.1.224, 2.4.1.225 | (EXT2 and EXT1) or EXTL3 or EXTL1 | -
MAR07214 | heparan sulfate, precursor 7 + UDP-glucuronate → H+ + heparan sulfate, precursor 8 + UDP | Golgi apparatus | 2.4.1.224, 2.4.1.225 | EXT2 and EXT1 | -
MAR07215 | heparan sulfate, precursor 8 + UDP-N-acetylglucosamine → H+ + heparan sulfate, precursor 9 + UDP | Golgi apparatus | 2.4.1.223, 2.4.1.224, 2.4.1.225 | (EXT2 and EXT1) or EXTL3 or EXTL1 | -
MAR07216 | 4 H2O + heparan sulfate, precursor 9 + 4 PAPS → 4 acetate + 4 H+ + heparan sulfate, precursor 10 + 4 PAP | Golgi apparatus | 2.8.2.8 | NDST1 or NDST4 or NDST3 or NDST2 or ENSG00000272916 | -
MAR07217 | heparan sulfate, precursor 10 → heparan sulfate, precursor 11 | Golgi apparatus | 5.1.3.17 | GLCE | -
MAR07218 | heparan sulfate, precursor 11 + 2 PAPS → 2 H+ + heparan sulfate, precursor 12 + 2 PAP | Golgi apparatus | 2.8.2.- | HS2ST1 | -
MAR07219 | heparan sulfate, precursor 12 + 3 PAPS → 3 H+ + heparan sulfate, precursor 13 + 3 PAP | Golgi apparatus | 2.8.2.- | HS6ST1 or HS6ST2 or HS6ST3 | -
MAR07220 | heparan sulfate, precursor 13 + PAPS → H+ + heparan sulfate, precursor 14 + PAP | Golgi apparatus | 2.8.2.23 | HS3ST1 or HS3ST4 or HS3ST5 | -
MAR07221 | heparan sulfate, precursor 14 + PAPS → H+ + heparan sulfate, precursor 15 + PAP | Golgi apparatus | 2.8.2.23, 2.8.2.29 | HS3ST2 or HS3ST4 or HS3ST5 | -
MAR07222 | heparan sulfate, precursor 15 + PAPS → H+ + heparan sulfate proteoglycan + PAP | Golgi apparatus | 2.8.2.23, 2.8.2.30 | HS3ST1 or HS3ST3B1 or HS3ST3A1 or HS3ST6 or HS3ST4 or HS3ST5 | -

Genes: XYLT2, XYLT1, B4GALT7, B3GALT6, B3GAT1, B3GAT2, B3GAT3, CSGALNACT1, CSGALNACT2, EXTL3, EXTL2, EXT2, EXT1, EXTL1, NDST1, NDST4, NDST3, NDST2, ENSG00000272916, GLCE, HS2ST1, HS6ST1, HS6ST2, HS6ST3, HS3ST1, HS3ST4, HS3ST5, HS3ST2, HS3ST3B1, HS3ST3A1, HS3ST6, CHST12, CHST14, CHST11, CHST13, CHST7, CHPF2, CHPF, CHSY1, CHSY3, DSE, UST, CHST3, CHST15